Pathway: Biosynthesis of various other secondary metabolites - Staphylococcus aureus subsp. aureus Mu3 (MRSA/hetero-VISA)
KEGG pathway saw00997
Organism: Staphylococcus aureus subsp. aureus Mu3 (MRSA/hetero-VISA) (Prokaryotes > Bacteria > Bacilli > Staphylococcus)
Projected from a reference pathway through KEGG orthologs, so not all of it need apply to this organism.
Class: Metabolism > Biosynthesis of other secondary metabolites

Reactions:
- L-Ornithine <=> D-Ornithine (R00672, EC 5.1.1.12). Catalysed by ornithine racemase: SAHV_2162.
- D-Ornithine => N5-Citryl-D-ornithine. D-Ornithine + Citrate + ATP <=> N5-Citryl-D-ornithine + AMP + Diphosphate (R12353, EC 6.3.2.58). Catalysed by D-ornithine---citrate ligase: SAHV_2165.
- N5-Citryl-D-ornithine => Staphyloferrin A. N5-Citryl-D-ornithine + Citrate + ATP <=> Staphyloferrin A + AMP + Diphosphate (R12354, EC 6.3.2.57). Catalysed by staphyloferrin A synthase: SAHV_2163.
- L-Serine => O-Phospho-L-serine. ATP + L-Serine <=> ADP + O-Phospho-L-serine (R12344, EC 2.7.1.225). Catalysed by L-serine kinase (ATP) / ParB family transcriptional regulator, heme-responsive regulator: SAHV_0123.
- O-Phospho-L-serine => N-[(2S)-2-Amino-2-carboxyethyl]-L-glutamate. O-Phospho-L-serine + L-Glutamate <=> N-[(2S)-2-Amino-2-carboxyethyl]-L-glutamate + Orthophosphate (R11705, EC 2.5.1.140). Catalysed by N-(2-amino-2-carboxyethyl)-L-glutamate synthase: SAHV_0115.
- N-[(2S)-2-Amino-2-carboxyethyl]-L-glutamate => L-2,3-Diaminopropanoate. N-[(2S)-2-Amino-2-carboxyethyl]-L-glutamate + NAD+ + H2O <=> 2-Oxoglutarate + L-2,3-Diaminopropanoate + NADH + H+ (R11655, EC 1.5.1.51). Catalysed by N-[(2S)-2-amino-2-carboxyethyl]-L-glutamate dehydrogenase: SAHV_0116.
- L-2,3-Diaminopropanoate => 2-[(L-Alanin-3-ylcarbamoyl)methyl]-2-hydroxybutanedioate. ATP + L-2,3-Diaminopropanoate + Citrate <=> AMP + Diphosphate + 2-[(L-Alanin-3-ylcarbamoyl)methyl]-2-hydroxybutanedioate (R12308, EC 6.3.2.54). Catalysed by L-2,3-diaminopropanoate---citrate ligase: SAHV_0119.
- 2-[(L-Alanin-3-ylcarbamoyl)methyl]-2-hydroxybutanedioate => 2-[(2-Aminoethylcarbamoyl)methyl]-2-hydroxybutanedioate. 2-[(L-Alanin-3-ylcarbamoyl)methyl]-2-hydroxybutanedioate <=> 2-[(2-Aminoethylcarbamoyl)methyl]-2-hydroxybutanedioate + CO2 (R12309, EC 4.1.1.117). Catalysed by 2-[(L-alanin-3-ylcarbamoyl)methyl]-2-hydroxybutanedioate decarboxylase: SAHV_0122.
- 2-[(2-Aminoethylcarbamoyl)methyl]-2-hydroxybutanedioate => 2-[(L-Alanin-3-ylcarbamoyl)methyl]-3-(2-aminoethylcarbamoyl)-2-hydroxypropanoate. ATP + 2-[(2-Aminoethylcarbamoyl)methyl]-2-hydroxybutanedioate + L-2,3-Diaminopropanoate <=> AMP + Diphosphate + 2-[(L-Alanin-3-ylcarbamoyl)methyl]-3-(2-aminoethylcarbamoyl)-2-hydroxypropanoate (R12311, EC 6.3.2.55). Catalysed by 2-[(L-alanin-3-ylcarbamoyl)methyl]-3-(2-aminoethylcarbamoyl)-2-hydroxypropanoate/diaminobutyryl-citryl-ethanolamine synthase: SAHV_0120.
- 2-[(L-Alanin-3-ylcarbamoyl)methyl]-3-(2-aminoethylcarbamoyl)-2-hydroxypropanoate => Staphyloferrin B. ATP + 2-[(L-Alanin-3-ylcarbamoyl)methyl]-3-(2-aminoethylcarbamoyl)-2-hydroxypropanoate + 2-Oxoglutarate <=> AMP + Diphosphate + Staphyloferrin B (R12312, EC 6.3.2.56). Catalysed by staphyloferrin B/achromobactin synthase: SAHV_0117.
